Cofactor and Prosthetic Group Biosynthesis in an organism or community that the file does not name
Subsystem of SRR9206279.asm1 (Gibbons-Lab/2021_microbiome_course_data), a genome-scale metabolic model of an organism or community that the file does not name. It holds 128 reactions and 113 genes.
The model file names no subsystems; reactions are grouped by the subsystem or pathway that their identifiers have in BiGG, VMH, KEGG or MetaCyc, so a group may be only a fragment of its pathway.

1. 4-amino-4-deoxychorismate synthase, EC 2.6.1.85
   Chorismate + L-Glutamine → 4-amino-4-deoxychorismate + L-Glutamate  (cytosol)
   Genes: k141_14_589 or k141_5_76 or k141_5_77 or (k141_14_589 and k141_5_76) or (k141_5_76 and k141_5_77)

2. 4-aminobenzoate synthase, EC 4.1.3.38
   4-amino-4-deoxychorismate → 4-Aminobenzoate + H+ + Pyruvate  (cytosol)
   Genes: k141_14_589

3. Dihydropteroate synthase, EC 2.5.1.15
   4-Aminobenzoate + 6-hydroxymethyl-dihydropterin pyrophosphate → Dihydropteroate + Diphosphate  (cytosol)
   Genes: k141_42_200

4. Dihydrofolate synthase, EC 6.3.2.12, 6.3.2.17
   ATP + Dihydropteroate + L-Glutamate → ADP + 7,8-Dihydrofolate + H+ + Phosphate  (cytosol)
   Genes: k141_17_94

5. Dihydrofolate reductase, EC 1.5.1.3
   7,8-Dihydrofolate + H+ + NADPH ⇌ NADP+ + 5,6,7,8-Tetrahydrofolate  (cytosol)
   Genes: k141_13_17 or k141_27_176 or k141_27_177

6. 1-deoxy-D-xylulose 5-phosphate synthase, EC 2.2.1.7
   Glyceraldehyde 3-phosphate + H+ + Pyruvate → CO2 + 1-deoxy-D-xylulose 5-phosphate  (cytosol)
   Genes: k141_11_112 or k141_42_576

7. 1-deoxy-D-xylulose reductoisomerase, EC 1.1.1.267
   1-deoxy-D-xylulose 5-phosphate + H+ + NADPH → 2-C-methyl-D-erythritol 4-phosphate + NADP+  (cytosol)
   Genes: k141_27_210

8. 2-C-methyl-D-erythritol 4-phosphate cytidylyltransferase, EC 2.7.7.60
   2-C-methyl-D-erythritol 4-phosphate + CTP + H+ → 4-(cytidine 5'-diphospho)-2-C-methyl-D-erythritol + Diphosphate  (cytosol)
   Genes: k141_1_7 or k141_43_120

9. 4-(cytidine 5'-diphospho)-2-C-methyl-D-erythritol kinase, EC 2.7.1.148
   4-(cytidine 5'-diphospho)-2-C-methyl-D-erythritol + ATP → 2-phospho-4-(cytidine 5'-diphospho)-2-C-methyl-D-erythritol + ADP + H+  (cytosol)
   Genes: k141_5_145

10. 2-C-methyl-D-erythritol 2,4-cyclodiphosphate synthase, EC 4.6.1.12
   2-phospho-4-(cytidine 5'-diphospho)-2-C-methyl-D-erythritol → 2-C-methyl-D-erythritol 2,4-cyclodiphosphate + CMP  (cytosol)
   Genes: k141_43_120

11. 2C-methyl-D-erythritol 2,4 cyclodiphosphate dehydratase
   2-C-methyl-D-erythritol 2,4-cyclodiphosphate + NADH → 1-hydroxy-2-methyl-2-(E)-butenyl 4-diphosphate + H2O + NAD+  (cytosol)
   Genes: k141_16_31

12. 1-hydroxy-2-methyl-2-(E)-butenyl 4-diphosphate reductase (dmpp), EC 1.17.1.2
   1-hydroxy-2-methyl-2-(E)-butenyl 4-diphosphate + H+ + NADH → Dimethylallyl diphosphate + H2O + NAD+  (cytosol)
   Genes: k141_20_67 or k141_27_164

13. Dimethylallyltranstransferase, EC 2.5.1.1
   Dimethylallyl diphosphate + Isopentenyl diphosphate → Geranyl diphosphate + Diphosphate  (cytosol)
   Genes: k141_27_167 or k141_3_17

14. Geranyltranstransferase, EC 2.5.1.10
   Geranyl diphosphate + Isopentenyl diphosphate → Farnesyl diphosphate + Diphosphate  (cytosol)
   Genes: k141_27_167 or k141_3_17 or k141_42_247

15. Octaprenyl pyrophosphate synthase, EC 2.5.1.90
   Farnesyl diphosphate + 5 Isopentenyl diphosphate → All-trans-Octaprenyl diphosphate + 5 Diphosphate  (cytosol)
   Genes: k141_3_17

16. 1,4-dihydroxy-2-naphthoate octaprenyltransferase, EC 2.5.1.74
   1,4-Dihydroxy-2-naphthoate + H+ + All-trans-Octaprenyl diphosphate → 2-Demethylmenaquinol 8 + CO2 + Diphosphate  (cytosol)
   Genes: k141_27_199

17. S-adenosylmethione:2-demthylmenaquinole methyltransferase (menaquinone 8), EC 2.1.1.163
   2-Demethylmenaquinol 8 + S-Adenosyl-L-methionine → S-Adenosyl-L-homocysteine + H+ + Menaquinol 8  (cytosol)
   Genes: k141_42_615

18. Undecaprenyl diphosphate synthase, EC 2.5.1.31
   Farnesyl diphosphate + 8 Isopentenyl diphosphate + H+ → 8 Diphosphate + Undecaprenyl diphosphate  (cytosol)
   Genes: k141_42_247 or (k141_3_17 and k141_42_247)

19. 1-hydroxy-2-methyl-2-(E)-butenyl 4-diphosphate reductase (ipdp), EC 1.17.1.2
   1-hydroxy-2-methyl-2-(E)-butenyl 4-diphosphate + H+ + NADH → H2O + Isopentenyl diphosphate + NAD+  (cytosol)
   Genes: k141_20_67 or k141_27_164

20. Pyridoxine 5'-phosphate synthase
   1-deoxy-D-xylulose 5-phosphate + NAD+ + O-Phospho-4-hydroxy-L-threonine → CO2 + 2 H2O + H+ + NADH + Pyridoxine 5'-phosphate + Phosphate  (cytosol)
   Genes: k141_1_2 or k141_20_32 or (k141_1_2 and k141_20_32)

21. Pyridoxine 5'-phosphate oxidase, EC 1.4.3.5
   O2 + Pyridoxine 5'-phosphate → Hydrogen peroxide + Pyridoxal 5'-phosphate  (cytosol)
   Genes: k141_32_68

22. D-alanine transaminase
   D-Alanine + Pyridoxal 5'-phosphate → Pyridoxamine 5'-phosphate + Pyruvate  (cytosol)
   Genes: k141_14_499

23. Hypothetical enyme, EC 3.1.3.74
   H2O + Pyridoxamine 5'-phosphate → Phosphate + Pyridoxamine  (cytosol)

24. Pyridoxamine kinase, EC 2.7.1.35
   ATP + Pyridoxamine → ADP + H+ + Pyridoxamine 5'-phosphate  (cytosol)
   Genes: k141_27_304

25. Pyridoxamine 5'-phosphate oxidase, EC 1.4.3.5
   H2O + O2 + Pyridoxamine 5'-phosphate → Hydrogen peroxide + Ammonium + Pyridoxal 5'-phosphate  (cytosol)
   Genes: k141_32_68

26. Alanine transaminase
   L-Alanine + Pyridoxal 5'-phosphate → Pyridoxamine 5'-phosphate + Pyruvate  (cytosol)
   Genes: k141_14_499

27. Pyridoxal 5-phosphate phosphatase, EC 3.1.3.74
   H2O + Pyridoxal 5'-phosphate → Phosphate + Pyridoxal  (cytosol)
   Genes: k141_21_36

28. Pyridoxine 5-phosphate phosphatase, EC 3.1.3.74
   H2O + Pyridoxine 5'-phosphate → Phosphate + Pyridoxine  (cytosol)
   Genes: k141_21_36

29. Pyridoxine kinase, EC 2.7.1.35
   ATP + Pyridoxine → ADP + H+ + Pyridoxine 5'-phosphate  (cytosol)
   Genes: k141_27_304

30. Thiazole phosphate synthesis
   ATP + L-Cysteine + 1-deoxy-D-xylulose 5-phosphate + L-Tyrosine → 4-Hydroxy-benzyl alcohol + 4-Methyl-5-(2-phosphoethyl)-thiazole + L-Alanine + AMP + CO2 + H2O + H+ + Diphosphate  (cytosol)
   Genes: k141_27_43 or k141_42_33 or k141_7_126 or k141_7_130 or (k141_42_33 and k141_7_130) or (k141_7_126 and k141_7_129 and k141_7_130) or (k141_1_6 and k141_7_126 and k141_7_129 and k141_7_130) or (k141_7_124 and k141_7_126 and k141_7_129 and k141_7_130)

31. Thiamine-phosphate diphosphorylase, EC 2.5.1.3
   2-Methyl-4-amino-5-hydroxymethylpyrimidine diphosphate + 4-Methyl-5-(2-phosphoethyl)-thiazole + H+ → Diphosphate + Thiamin monophosphate  (cytosol)
   Genes: k141_14_607 or k141_7_125

32. Thiamine-phosphate kinase, EC 2.7.4.16
   ATP + Thiamin monophosphate → ADP + Thiamine diphosphate  (cytosol)
   Genes: k141_34_5

33. 2-oxoglutarate decarboxylase, EC 4.1.1.71
   2-Oxoglutarate + H+ + Thiamine diphosphate → CO2 + Succinate semialdehyde-thiamin diphosphate anion  (cytosol)
   Genes: k141_32_150

34. 2-succinyl-6-hydroxy-2,4-cyclohexadiene 1-carboxylate synthase
   Isochorismate + Succinate semialdehyde-thiamin diphosphate anion → 2-Succinyl-6-hydroxy-2,4-cyclohexadiene-1-carboxylate + Pyruvate + Thiamine diphosphate  (cytosol)
   Genes: k141_32_150

35. O-succinylbenzoate-CoA synthase, EC 4.2.1.113
   2-Succinyl-6-hydroxy-2,4-cyclohexadiene-1-carboxylate → H2O + O-Succinylbenzoate  (cytosol)

36. O-succinylbenzoate-CoA ligase, EC 6.2.1.26
   ATP + CoA + O-Succinylbenzoate → AMP + Diphosphate + O-Succinylbenzoyl-CoA  (cytosol)
   Genes: k141_16_116 or k141_32_89

37. 1,4-dihydroxy-2-napthoyl-CoA synthase
   H+ + O-Succinylbenzoyl-CoA → 1,4-dihydroxy-2-napthoyl-CoA + H2O  (cytosol)
   Genes: k141_32_148

38. 1,4-dihydroxy-2-napthoyl-CoA thioesterase
   1,4-dihydroxy-2-napthoyl-CoA + H2O → CoA + 1,4-Dihydroxy-2-naphthoate + H+  (cytosol)
   Genes: k141_32_152

39. Naphthoate synthase, EC 4.1.3.36
   O-Succinylbenzoyl-CoA → CoA + 1,4-Dihydroxy-2-naphthoate  (cytosol)
   Genes: k141_32_148

40. Thiamin pyrophosphatase, EC 3.6.1.-, 3.6.1.15
   H2O + Thiamine diphosphate → H+ + Phosphate + Thiamin monophosphate  (cytosol)
   Genes: k141_8_49

41. 8-amino-7-oxononanoate synthase, EC 2.3.1.47
   L-Alanine + H+ + Pimeloyl-CoA ⇌ 8-Amino-7-oxononanoate + CO2 + CoA  (cytosol)
   Genes: k141_14_240 or k141_17_108 or k141_37_51 or k141_7_3

42. Adenosylmethionine-8-amino-7-oxononanoate transaminase, EC 2.6.1.62
   8-Amino-7-oxononanoate + S-Adenosyl-L-methionine ⇌ S-Adenosyl-4-methylthio-2-oxobutanoate + 7,8-Diaminononanoate  (cytosol)
   Genes: k141_37_52

43. Dethiobiotin synthase, EC 6.3.3.3
   ATP + CO2 + 7,8-Diaminononanoate → ADP + Dethiobiotin + 3 H+ + Phosphate  (cytosol)
   Genes: k141_37_49

44. Biotin synthase (ala-L producing)
   L-Cysteine + Dethiobiotin ⇌ L-Alanine + Biotin + 2 H+  (cytosol)
   Genes: k141_37_52

45. Biotin synthase, EC 2.8.1.6
   Dethiobiotin + 2 Sulfur ⇌ Biotin + Hydrogen sulfide  (cytosol)
   Genes: k141_37_52

46. Biotin synthase, EC 2.8.1.6
   S-Adenosyl-L-methionine + Dethiobiotin + Sulfur → Biotin + 5'-Deoxyadenosine + H+ + L-Methionine  (cytosol)
   Genes: k141_37_52

47. 5'-deoxyadenosine nuclosidase
   5'-Deoxyadenosine + H2O → 5'-deoxyribose + Adenine  (cytosol)

48. DTBTST
   2 S-Adenosyl-L-methionine + Dethiobiotin + Sulfur → Biotin + 2 5'-Deoxyadenosine + 2 L-Methionine  (cytosol)
   Genes: k141_37_52

49. Glutamyl-tRNA synthetase, EC 6.1.1.17, 6.1.1.24
   ATP + L-Glutamate + TRNA (Glu) → AMP + L-Glutamyl-tRNA(Glu) + Diphosphate  (cytosol)
   Genes: k141_11_73 or k141_17_22

50. Glutamyl-tRNA reductase, EC 1.2.1.70
   L-Glutamyl-tRNA(Glu) + H+ + NADPH → L-Glutamate 1-semialdehyde + NADP+ + TRNA (Glu)  (cytosol)

51. Glutamate-1-semialdehyde aminotransferase, EC 5.4.3.8
   L-Glutamate 1-semialdehyde ⇌ 5-Amino-4-oxopentanoate  (cytosol)
   Genes: k141_27_10

52. Porphobilinogen synthase, EC 4.2.1.24
   2 5-Amino-4-oxopentanoate → 2 H2O + H+ + Porphobilinogen  (cytosol)

53. Hydroxymethylbilane synthase, EC 2.5.1.61, 4.3.1.8
   H2O + 4 Porphobilinogen → Hydroxymethylbilane + 4 Ammonium  (cytosol)

54. Uroporphyrinogen-III synthase, EC 4.2.1.75
   Hydroxymethylbilane → H2O + Uroporphyrinogen III  (cytosol)
   Genes: k141_7_116

55. Uroporphyrinogen methyltransferase, EC 2.1.1.107
   2 S-Adenosyl-L-methionine + Uroporphyrinogen III → 2 S-Adenosyl-L-homocysteine + Dihydrosirohydrochlorin + H+  (cytosol)
   Genes: k141_7_116

56. Sirohydrochlorin dehydrogenase (NAD), EC 1.3.1.76
   Dihydrosirohydrochlorin + NAD+ → H+ + NADH + Sirohydrochlorin  (cytosol)
   Genes: k141_7_116

57. Sirohydrochlorin ferrochelatase, EC 4.99.1.4
   Fe2+ + Sirohydrochlorin → 3 H+ + Siroheme  (cytosol)
   Genes: k141_7_116

58. Uroporphyrinogen decarboxylase (uroporphyrinogen III), EC 4.1.1.37
   4 H+ + Uroporphyrinogen III → 4 CO2 + Coproporphyrinogen III  (cytosol)

59. Coproporphyrinogen oxidase (O2 required), EC 1.3.3.3
   Coproporphyrinogen III + 2 H+ + O2 → 2 CO2 + 2 H2O + Protoporphyrinogen IX  (cytosol)
   Genes: k141_14_157 or k141_27_66

60. Protoporphyrinogen oxidase (aerobic), EC 1.3.3.4
   1.5 O2 + Protoporphyrinogen IX → 3 H2O + Protoporphyrin  (cytosol)
   Genes: k141_42_250

61. Ferrochelatase, EC 4.99.1.1
   Fe2+ + Protoporphyrin → 2 H+ + Protoheme  (cytosol)
   Genes: k141_14_510

62. Oxygen Independent coproporphyrinogen-III oxidase, EC 1.3.98.3, 1.3.99.22
   2 S-Adenosyl-L-methionine + Coproporphyrinogen III → 2 CO2 + 2 5'-Deoxyadenosine + 2 L-Methionine + Protoporphyrinogen IX  (cytosol)
   Genes: k141_14_157 or k141_14_196 or k141_27_66

63. O-Phospho-4-hydroxy-L-threonine:2-oxoglutarate aminotransferase, EC 2.6.1.52
   L-Glutamate + 2-Oxo-3-hydroxy-4-phosphobutanoate ⇌ 2-Oxoglutarate + O-Phospho-4-hydroxy-L-threonine  (cytosol)
   Genes: k141_14_282

64. 2-succinyl-5-enolpyruvyl-6-hydroxy-3-cyclohexene-1-carboxylate synthase, EC 2.2.1.9
   2-Oxoglutarate + H+ + Isochorismate → 2-succinyl-5-enolpyruvyl-6-hydroxy-3-cyclohexene-1-carboxylate + CO2  (cytosol)
   Genes: k141_32_150

65. 2-succinyl-6-hydroxy-2,4-cyclohexadiene 1-carboxylate synthase, EC 4.2.99.20
   2-succinyl-5-enolpyruvyl-6-hydroxy-3-cyclohexene-1-carboxylate → 2-Succinyl-6-hydroxy-2,4-cyclohexadiene-1-carboxylate + Pyruvate  (cytosol)
   Genes: k141_32_150

66. 4-Hydroxy-L-threonine synthase, EC 4.2.3.1
   H2O + O-Phospho-4-hydroxy-L-threonine → 4-Hydroxy-L-threonine + Phosphate  (cytosol)
   Genes: k141_42_337

67. 4-Hydroxy-L-threonine kinase, EC 2.7.1
   4-Hydroxy-L-threonine + ATP → ADP + H+ + O-Phospho-4-hydroxy-L-threonine  (cytosol)

68. Adenosyl cobinamide kinase, EC 2.7.1.156
   Adenosyl cobinamide + ATP → Adenosyl cobinamide phosphate + ADP + H+  (cytosol)
   Genes: k141_7_64

69. S-adenosylmethione:2-demethylmenaquinone methyltransferase
   2-Demethylmenaquinone 8 + S-Adenosyl-L-methionine → S-Adenosyl-L-homocysteine + H+ + Menaquinone 8  (cytosol)
   Genes: k141_42_615

70. L-aspartate oxidase
   L-Aspartate + Menaquinone 8 → H+ + Iminoaspartate + Menaquinol 8  (cytosol)
   Genes: k141_8_73

71. Quinolinate synthase, EC 2.5.1.72
   Dihydroxyacetone phosphate + Iminoaspartate → 2 H2O + Phosphate + Quinolinate  (cytosol)
   Genes: k141_8_50

72. Nicotinate-nucleotide diphosphorylase (carboxylating), EC 2.4.2.19
   2 H+ + 5-Phospho-alpha-D-ribose 1-diphosphate + Quinolinate → CO2 + Nicotinate D-ribonucleotide + Diphosphate  (cytosol)
   Genes: k141_32_53

73. 4-amino-2-methyl-5-phosphomethylpyrimidine synthetase
   5-amino-1-(5-phospho-D-ribosyl)imidazole + H2O + NAD+ → 4-Amino-2-methyl-5-phosphomethylpyrimidine + 2 Formate + 3 H+ + NADH  (cytosol)
   Genes: k141_7_127

74. Phosphomethylpyrimidine kinase, EC 2.7.4.7
   4-Amino-2-methyl-5-phosphomethylpyrimidine + ATP → 2-Methyl-4-amino-5-hydroxymethylpyrimidine diphosphate + ADP  (cytosol)
   Genes: k141_14_607 or k141_27_304

75. Aspartate 1-decarboxylase, EC 4.1.1.11, 4.1.1.15
   L-Aspartate + H+ → Beta-Alanine + CO2  (cytosol)
   Genes: k141_20_99 or k141_42_197

76. Pantothenate synthase, EC 6.3.2.1
   Beta-Alanine + ATP + (R)-Pantoate → AMP + H+ + (R)-Pantothenate + Diphosphate  (cytosol)
   Genes: k141_20_100

77. Pantothenate kinase, EC 2.7.1.33
   ATP + (R)-Pantothenate → D-4'-Phosphopantothenate + ADP + H+  (cytosol)

78. Phosphopantothenate-cysteine ligase, EC 6.3.2.5
   D-4'-Phosphopantothenate + CTP + L-Cysteine → N-((R)-4-Phosphopantothenoyl)-L-cysteine + CMP + H+ + Diphosphate  (cytosol)
   Genes: k141_17_99

79. Phosphopantothenoylcysteine decarboxylase, EC 4.1.1.36
   N-((R)-4-Phosphopantothenoyl)-L-cysteine + H+ → CO2 + Pantetheine 4'-phosphate  (cytosol)
   Genes: k141_17_99

80. Pantetheine-phosphate adenylyltransferase, EC 2.7.7.3
   ATP + H+ + Pantetheine 4'-phosphate → Dephospho-CoA + Diphosphate  (cytosol)
   Genes: k141_8_11

81. Dephospho-CoA kinase, EC 2.7.1.24
   ATP + Dephospho-CoA → ADP + CoA + H+  (cytosol)
   Genes: k141_32_253

82. L-aspartate oxidase
   L-Aspartate + Ubiquinone-8 → H+ + Iminoaspartate + Ubiquinol-8  (cytosol)
   Genes: k141_8_73

83. L-aspartate oxidase, EC 1.5.99
   L-Aspartate + Fumarate → H+ + Iminoaspartate + Succinate  (cytosol)
   Genes: k141_8_73

84. L-aspartate oxidase, EC 1.4.3.16
   L-Aspartate + O2 → Hydrogen peroxide + H+ + Iminoaspartate  (cytosol)
   Genes: k141_8_73

85. 6-carboxyhexanoate-CoA ligase, EC 6.2.1.14
   ATP + CoA + Pimelate → AMP + Pimeloyl-CoA + Diphosphate  (cytosol)

86. 3,4-Dihydroxy-2-butanone-4-phosphate synthase, EC 4.1.99.12
   D-Ribulose 5-phosphate → 3,4-dihydroxy-2-butanone 4-phosphate + Formate  (cytosol)
   Genes: k141_31_84 or k141_42_321

87. Riboflavin synthase, EC 2.5.1.78, 2.5.1.9
   4-(1-D-Ribitylamino)-5-aminouracil + 3,4-dihydroxy-2-butanone 4-phosphate → 6,7-Dimethyl-8-(1-D-ribityl)lumazine + 2 H2O + Phosphate  (cytosol)
   Genes: k141_17_15 or k141_20_147 or (k141_17_15 and k141_20_147)

88. Riboflavin synthase, EC 2.5.1.9
   2 6,7-Dimethyl-8-(1-D-ribityl)lumazine → 4-(1-D-Ribitylamino)-5-aminouracil + Riboflavin C17H20N4O6  (cytosol)
   Genes: k141_17_15 or k141_20_147 or (k141_17_15 and k141_20_147)

89. Riboflavin kinase, EC 2.7.1.26
   ATP + Riboflavin C17H20N4O6 → ADP + FMN C17H19N4O9P + H+  (cytosol)
   Genes: k141_16_12

90. FMN adenylyltransferase, EC 2.7.7.2
   ATP + FMN C17H19N4O9P + H+ → FAD + Diphosphate  (cytosol)
   Genes: k141_16_12

91. FMN reductase, EC 1.5.1.-, 1.5.1.38, 1.5.1.39
   FMN C17H19N4O9P + H+ + NADPH → Reduced FMN + NADP+  (cytosol)
   Genes: k141_51_43 or k141_5_62

92. 1-Deoxy-D-xylulose kinase, EC 2.7.1
   ATP + 1-deoxy-D-xylulose → ADP + 1-deoxy-D-xylulose 5-phosphate + H+  (cytosol)
   Genes: k141_14_609

93. Erythrose 4-phosphate dehydrogenase, EC 1.2.1.72
   D-Erythrose 4-phosphate + H2O + NAD+ ⇌ 4-Phospho-D-erythronate + 2 H+ + NADH  (cytosol)
   Genes: k141_20_137

94. Erythronate 4-phosphate (4per) dehydrogenase, EC 1.1.1.290
   4-Phospho-D-erythronate + NAD+ ⇌ H+ + NADH + 2-Oxo-3-hydroxy-4-phosphobutanoate  (cytosol)
   Genes: k141_21_58 or k141_32_63

95. GDP diphosphokinase, EC 2.7.6.5
   ATP + GDP → AMP + H+ + Guanosine 3',5'-bis(diphosphate)  (cytosol)
   Genes: k141_14_463 or k141_42_477

96. Guanosine-3',5'-bis(diphosphate) 3'-diphosphatase, EC 3.1.7.2
   H2O + Guanosine 3',5'-bis(diphosphate) → GDP + Diphosphate  (cytosol)
   Genes: k141_20_62 or k141_42_477

97. Glutathione oxidoreductase, EC 1.8.1.7
   Oxidized glutathione + H+ + NADPH ⇌ 2 Reduced glutathione + NADP+  (cytosol)
   Genes: k141_32_33 or k141_42_300

98. Glutathione hydralase (periplasmic), EC 3.4.19.13
   Reduced glutathione + H2O → Cys Gly + L-Glutamate  (periplasm)

99. GTP cyclohydrolase I, EC 3.5.4.16
   GTP + H2O → 2-Amino-4-hydroxy-6-(erythro-1,2,3-trihydroxypropyl)dihydropteridine triphosphate + Formate + H+  (cytosol)
   Genes: k141_1_15

100. Dihydroneopterin triphosphate pyrophosphatase, EC 3.6.1.67
   2-Amino-4-hydroxy-6-(erythro-1,2,3-trihydroxypropyl)dihydropteridine triphosphate + H2O → Dihydroneopterin monophosphate + H+ + Diphosphate  (cytosol)
   Genes: k141_14_296 or k141_17_151 or k141_51_76

101. Dihydroneopterin monophosphate dephosphorylase, EC 3.6.1.-
   Dihydroneopterin monophosphate + H2O → Dihydroneopterin + Phosphate  (cytosol)
   Genes: k141_14_296 or k141_24_8 or k141_51_76

102. Dihydroneopterin aldolase reversible, EC 4.1.2.25
   Dihydroneopterin ⇌ 6-hydroxymethyl dihydropterin + Glycolaldehyde  (cytosol)
   Genes: k141_17_319 or k141_27_83

103. 6-hydroxymethyl-dihydropterin pyrophosphokinase, EC 2.7.6.3
   6-hydroxymethyl dihydropterin + ATP → 6-hydroxymethyl-dihydropterin pyrophosphate + AMP + H+  (cytosol)
   Genes: k141_0_21 or k141_42_200

104. GTP cyclohydrolase II (25drapp), EC 3.5.4.25
   GTP + 3 H2O → 2,5-Diamino-6-(ribosylamino)-4-(3H)-pyrimidinone 5'-phosphate + Formate + 2 H+ + Diphosphate  (cytosol)
   Genes: k141_42_321

105. Diaminohydroxyphosphoribosylaminopryrimidine deaminase (25drapp), EC 3.5.4.26
   2,5-Diamino-6-(ribosylamino)-4-(3H)-pyrimidinone 5'-phosphate + H2O + H+ → 5-Amino-6-(5'-phosphoribosylamino)uracil + Ammonium  (cytosol)
   Genes: k141_42_249

106. 5-amino-6-(5-phosphoribosylamino)uracil reductase, EC 1.1.1.193
   5-Amino-6-(5'-phosphoribosylamino)uracil + H+ + NADPH → 5-Amino-6-(5'-phosphoribitylamino)uracil + NADP+  (cytosol)
   Genes: k141_42_249

107. Pyrimidine phosphatase, EC 3.1.3.-, 3.1.3.104
   5-Amino-6-(5'-phosphoribitylamino)uracil + H2O → 4-(1-D-Ribitylamino)-5-aminouracil + Phosphate  (cytosol)
   Genes: k141_20_114 or (k141_17_15 and k141_20_147)

108. GTP diphosphokinase, EC 2.7.6.5
   ATP + GTP → AMP + Guanosine 3'-diphosphate 5'-triphosphate + H+  (cytosol)
   Genes: k141_14_463 or k141_42_477

109. Guanosine 3'-diphosphate 5'-triphosphate 3'-diphosphatase, EC 3.1.7.2
   Guanosine 3'-diphosphate 5'-triphosphate + H2O → GTP + Diphosphate  (cytosol)
   Genes: k141_20_62 or k141_42_477

110. Hydroxyethylthiazole kinase, EC 2.7.1.50
   4-Methyl-5-(2-hydroxyethyl)-thiazole + ATP → 4-Methyl-5-(2-phosphoethyl)-thiazole + ADP + H+  (cytosol)
   Genes: k141_1_6 or k141_27_43 or k141_7_125

111. Hydroxymethylpyrimidine kinase (ATP), EC 2.7.1.49
   4-Amino-5-hydroxymethyl-2-methylpyrimidine + ATP → 4-Amino-2-methyl-5-phosphomethylpyrimidine + ADP + H+  (cytosol)
   Genes: k141_14_607

112. Isochorismate synthase, EC 5.4.4.2
   Chorismate ⇌ Isochorismate  (cytosol)
   Genes: k141_32_150 or k141_32_151

113. Lipoate-ATP adenylate transferase, EC 2.7.7.63, 6.3.1.20
   ATP + Lipoate + H+ → Lipoyl-AMP + Diphosphate  (cytosol)
   Genes: k141_37_67

114. Lipoyl-adenylate protein ligase
   Lipoyl-AMP → AMP + Lipoate (protein bound)  (cytosol)
   Genes: k141_37_67

115. 3-methyl-2-oxobutanoate hydroxymethyltransferase, EC 2.1.2.11
   3-Methyl-2-oxobutanoate + H2O + 5,10-Methylenetetrahydrofolate → 2-Dehydropantoate + 5,6,7,8-Tetrahydrofolate  (cytosol)
   Genes: k141_14_459

116. 2-dehydropantoate 2-reductase, EC 1.1.1.169
   2-Dehydropantoate + H+ + NADPH → NADP+ + (R)-Pantoate  (cytosol)
   Genes: k141_27_154

117. NAD diphosphatase, EC 3.6.1.22, 3.6.1.9
   H2O + NAD+ → AMP + 2 H+ + NMN  (cytosol)
   Genes: k141_14_612 or k141_32_35 or k141_7_28

118. Nicotinamide-nucleotide adenylyltransferase, EC 2.7.7.1, 2.7.7.18
   ATP + H+ + NMN → NAD+ + Diphosphate  (cytosol)
   Genes: k141_27_201

119. Nicotinamide-nucleotide amidase, EC 3.5.1.42
   H2O + NMN → Ammonium + Nicotinate D-ribonucleotide  (cytosol)
   Genes: k141_7_56

120. NAD kinase, EC 2.7.1.23
   ATP + NAD+ → ADP + H+ + NADP+  (cytosol)
   Genes: k141_1_1

121. NAD nucleosidase, EC 3.2.2.5, 3.2.2.6, 3.5.1.-
   H2O + NAD+ → ADPribose + H+ + Nicotinamide  (cytosol)

122. NAD synthase (nh3), EC 6.3.1.5, 6.3.5.1
   ATP + Deamino-NAD+ + Ammonium → AMP + H+ + NAD+ + Diphosphate  (cytosol)
   Genes: k141_17_256

123. Nicotinic acid mononucleotide pyrophosphorylase, EC 6.3.4.21
   ATP + H2O + Nicotinate + 5-Phospho-alpha-D-ribose 1-diphosphate → ADP + Nicotinate D-ribonucleotide + Phosphate + Diphosphate  (cytosol)
   Genes: k141_27_361

124. Ribosylnicotinamide kinase, EC 2.7.1.22
   ATP + N Ribosylnicotinamide → ADP + H+ + NMN  (cytosol)

125. L threonine phosphate decarboxylase, EC 4.1.1.81
   H+ + L-Threonine O-3-phosphate → D-1-Aminopropan-2-ol O-phosphate + CO2  (cytosol)
   Genes: k141_47_6 or k141_7_69

126. Tyrosine lyase, EC 4.1.99.19
   S-Adenosyl-L-methionine + NADPH + L-Tyrosine → P-Cresol + 5'-Deoxyadenosine + Dehydroglycine + H+ + L-Methionine + NADP+  (cytosol)
   Genes: k141_7_126

127. Iron-sulfur cluster damage (peroxide, spontaneous)
   2 [4Fe-4S] iron-sulfur cluster + Hydrogen peroxide + 2 H+ → 2 [3Fe-4S] damaged iron-sulfur cluster + 2 Iron (Fe3+) + 2 H2O  (cytosol)
   Genes: none (spontaneous)

128. Iron-sulfur cluster repair
   [3Fe-4S] damaged iron-sulfur cluster + Fe2+ → [4Fe-4S] iron-sulfur cluster  (cytosol)
   Genes: k141_27_378

Genes: k141_42_337, k141_14_589, k141_5_76, k141_5_77, k141_7_64, k141_14_499, k141_37_52, k141_42_615, k141_7_127, k141_14_240, k141_17_108, k141_37_51, k141_7_3, k141_42_249, k141_20_99, k141_42_197, k141_8_73, k141_5_145, k141_14_157, k141_27_66, k141_14_196, k141_31_84, k141_42_321, k141_37_49, k141_13_17, k141_27_176, k141_27_177, k141_17_94, k141_27_199, k141_32_148, k141_32_152, k141_17_319, k141_27_83, k141_42_200, k141_27_167, k141_3_17, k141_20_67, k141_27_164, k141_14_296, k141_24_8, k141_51_76, k141_17_151, k141_32_253, k141_27_154, k141_27_210, k141_11_112, k141_42_576, k141_14_609, k141_20_137, k141_14_510, k141_27_378, k141_16_12, k141_51_43, k141_5_62, k141_27_10, k141_14_463, k141_42_477, k141_20_62, k141_11_73, k141_17_22, k141_42_247, k141_32_33, k141_42_300, k141_1_15, k141_1_6, k141_27_43, k141_7_125, k141_14_607, k141_0_21, k141_32_150, k141_32_151, k141_37_67, k141_16_31, k141_43_120, k141_1_7, k141_14_459, k141_14_612, k141_32_35, k141_7_28, k141_1_1, k141_17_256, k141_27_361, k141_27_201, k141_7_56, k141_32_53, k141_14_282, k141_20_100, k141_32_68, k141_1_2, k141_20_32, k141_21_36, k141_21_58, k141_32_63, k141_20_114, k141_17_15, k141_20_147, k141_27_304, k141_17_99, k141_42_250, k141_8_11, k141_8_50, k141_7_116, k141_16_116, k141_32_89, k141_8_49, k141_47_6, k141_7_69, k141_42_33, k141_7_126, k141_7_130, k141_7_129, k141_7_124, k141_34_5